Lysine biosynthesis in Gardnerella vaginalis
Subsystem of 2702.442 (emmamglass/bacterialvaginosis_interactions), a genome-scale metabolic model of Gardnerella vaginalis. It holds 3 reactions and 5 genes.
The model file names no subsystems; reactions are grouped by the subsystem or pathway that their identifiers have in BiGG, VMH, KEGG or MetaCyc, so a group may be only a fragment of its pathway.
Gene identifiers with a prefix, such as sgo:SGO_0459, appear to be sequence matches in KEGG and can belong to other species.

reaction | equation | compartment | EC | gene rule | PMID
rxn01973_c: N-Succinyl-LL-2,6-diaminoheptanedioate amidohydrolase | N-Succinyl-L-2,6-diaminopimelate + H2O <=> Succinate + LL-2,6-Diaminopimelate | cytosol | 3.5.1.18 | sgo:SGO_0459 | -
rxn02011_c: Udp-N-Acetylmuramoyl-L-Alanyl-D-Glutamate:(L)-Meso-2,6-Diaminoheptanedioate Gamma-Ligase (Adp-Forming) | meso-2,6-Diaminopimelate + ATP + UDP-N-acetylmuramoyl-L-alanyl-D-glutamate => UDP-N-acetylmuramoyl-L-alanyl-D-gamma-glutamyl-meso-2-6-diaminopimelate + ADP + Phosphate + H+ | cytosol | 6.3.2.13 | sanw:G7063_06460 or blo:BL1356 | -
rxn13914_c: UDP-N-acetylmuramoyl-L-alanyl-D-glutamyl-meso-2,6-diaminopimeloyl-D-alanyl-D-alanine synthetase | ATP + Ala-Ala + UDP-N-acetylmuramoyl-L-alanyl-D-gamma-glutamyl-meso-2-6-diaminopimelate <=> ADP + Phosphate + H+ + UDP-N-acetylmuramoyl-L-alanyl-D-glutamyl-6-carboxy-L-lysyl-D-alanyl- D-alanine | cytosol | 6.3.2.10, 6.3.2.15 | gvg:HMPREF0421_20470 or slac:SKTS_14590 | -

Genes: gvg:HMPREF0421_20470, slac:SKTS_14590, sgo:SGO_0459, sanw:G7063_06460, blo:BL1356